Anthocyanin biosynthesis in Pseudomonas citronellolis
Subsystem of Pseudomonas_citronellolis_P3B5_SEED_model (roschlec/phdproject), a genome-scale metabolic model of Pseudomonas citronellolis. It holds 6 reactions and 1 gene.
The model file names no subsystems; reactions are grouped by the subsystem or pathway that their identifiers have in BiGG, VMH, KEGG or MetaCyc, so a group may be only a fragment of its pathway.

1. hydroxycinnamoyl CoA anthocyanidin 3 5 diglucoside 5 O glucoside 6 O hydroxycinnamoyltransferase, EC 2.3.1.153
   4-Coumaroyl-CoA + Pelargonin <-> CoA + Pelargonidin 3-O-beta-D-glucoside 5-O-(6-coumaroyl-beta-D-glucoside)  (cytosol_0)
   Genes: fig|53408.12.peg.6200

2. hydroxycinnamoyl CoA anthocyanidin 3 5 diglucoside 5 O glucoside 6 O hydroxycinnamoyltransferase, EC 2.3.1.153
   Caffeoyl-CoA + Cyanin <-> CoA + Cyanidin 3-glucoside 5-caffeoylglucoside  (cytosol_0)
   Genes: fig|53408.12.peg.6200

3. hydroxycinnamoyl CoA anthocyanidin 3 5 diglucoside 5 O glucoside 6 O hydroxycinnamoyltransferase, EC 2.3.1.153
   Caffeoyl-CoA + Delphin <-> CoA + Delphinidin 3-glucoside 5-caffoyl-glucoside  (cytosol_0)
   Genes: fig|53408.12.peg.6200

4. hydroxycinnamoyl CoA anthocyanidin 3 5 diglucoside 5 O glucoside 6 O hydroxycinnamoyltransferase, EC 2.3.1.153
   4-Coumaroyl-CoA + Delphin <-> CoA + Delphinidin 3-O-beta-D-glucoside 5-O-(6-coumaroyl-beta-D-glucoside)  (cytosol_0)
   Genes: fig|53408.12.peg.6200

5. hydroxycinnamoyl CoA anthocyanidin 3 5 diglucoside 5 O glucoside 6 O hydroxycinnamoyltransferase, EC 2.3.1.153
   Caffeoyl-CoA + Pelargonin <-> CoA + Pelargonidin 3-glucoside 5-caffeoylglucoside  (cytosol_0)
   Genes: fig|53408.12.peg.6200

6. hydroxycinnamoyl CoA anthocyanidin 3 5 diglucoside 5 O glucoside 6 O hydroxycinnamoyltransferase, EC 2.3.1.153
   4-Coumaroyl-CoA + Cyanin <-> CoA + Cyanidin 3-O-beta-D-glucoside 5-O-(6-coumaroyl-beta-D-glucoside)  (cytosol_0)
   Genes: fig|53408.12.peg.6200